MetaCyc:mevalonate pathway I (eukaryotes and bacteria) in an organism or community that the file does not name
Subsystem of Model Exported from COBRA Toolbox (emilpaulitz/PCM), a genome-scale metabolic model of an organism or community that the file does not name. It holds 4 reactions and 2 genes.

1. isopentenyl-diphosphate Delta3-Delta2-isomerase, EC 5.3.3.2
   [PR0101] Isopentenyl_diphosphate + 0.000255203 prot_G00767 -> Dimethylallyl_diphosphate  (chloroplast)
   Genes: ATYo_0_3G11860

2. isopentenyl-diphosphate Delta3-Delta2-isomerase (reversible), EC 5.3.3.2
   Dimethylallyl_diphosphate + 0.000255203 prot_G00767 -> [PR0101] Isopentenyl_diphosphate  (chloroplast)
   Genes: ATYo_0_3G11860

3. isopentenyl-diphosphate Delta3-Delta2-isomerase, EC 5.3.3.2
   [PR0101] Isopentenyl_diphosphate + 0.000257832 prot_G01399 -> Dimethylallyl_diphosphate  (chloroplast)
   Genes: ATYo_0_5G24090

4. isopentenyl-diphosphate Delta3-Delta2-isomerase (reversible), EC 5.3.3.2
   Dimethylallyl_diphosphate + 0.000257832 prot_G01399 -> [PR0101] Isopentenyl_diphosphate  (chloroplast)
   Genes: ATYo_0_5G24090

Genes: ATYo_0_3G11860, ATYo_0_5G24090